Biosynthesis of secondary metabolites in Yarrowia lipolytica (part 4 of 6)
Subsystem of v4.1.2 (JBiaggi/GECKO), a genome-scale metabolic model of Yarrowia lipolytica. It holds 697 reactions and 246 genes.

- 7.91575e-05 prot_Q6C5X9 [cytoplasm] + H+ [peroxisome] + NADH [peroxisome] + oxaloacetate [peroxisome] -> (S)-malate [peroxisome] + NAD [peroxisome]. malate dehydrogenase, peroxisomal (reversible) (EC 1.1.1.37), encoded by YALI0E14190g. PMID 9175438. Reaction included due to bidirectional BLAST with S. cerevisiae gene, added by getModelFromHomology
- 0.106082 prot_Q6C5R9 [cytoplasm] + acetyl-CoA [peroxisome] + glyoxylate [peroxisome] + H2O [peroxisome] -> (S)-malate [peroxisome] + CoA [peroxisome] + H+ [peroxisome]. malate synthase (EC 2.3.3.9), encoded by YALI0E15708g. PMID 11846793.
- 0.277813 prot_O74936 [cytoplasm] + oxygen [peroxisome] + palmitoyl-CoA [peroxisome] -> hexadec-2-enoyl-CoA [peroxisome] + hydrogen peroxide [peroxisome]. acyl-CoA oxidase (hexadecanoyl-CoA) (EC 1.3.3.6), encoded by YALI0D24750g.
- 3.81863 prot_Q6C1N6 [cytoplasm] + H2O [peroxisome] + palmitoyl-CoA [peroxisome] -> CoA [peroxisome] + H+ [peroxisome] + palmitate [peroxisome]. peroxisomal acyl-CoA thioesterase (EC 3.1.2.2), encoded by YALI0F14729g. PMID 10092594. Reaction included due to orthology with S. cerevisiae gene, added by getModelFromHomology
- 0.808164 prot_Q05493 [cytoplasm] + 3-oxohexacosanoyl-CoA [peroxisome] + CoA [peroxisome] -> acetyl-CoA [peroxisome] + tetracosanoyl-CoA [peroxisome]. acetyl-CoA C-acyltransferase (tetracosanoyl-CoA) (EC 2.3.1.16), encoded by YALI0E18568g. Reaction included due to orthology and bidirectional BLAST with S. cerevisiae gene, added by getModelFromHomology
- 2.49909 prot_O74934 [cytoplasm] + oxygen [peroxisome] + tetracosanoyl-CoA [peroxisome] -> hydrogen peroxide [peroxisome] + trans-tetracos-2-enoyl-CoA [peroxisome]. acyl-CoA oxidase (tetracosanoyl-CoA) (EC 1.3.3.6), encoded by YALI0E32835g. PMID 12697341. POX2, POX4, POX5
- 2.50977 prot_Q6C6T0 [cytoplasm] + oxygen [peroxisome] + tetracosanoyl-CoA [peroxisome] -> hydrogen peroxide [peroxisome] + trans-tetracos-2-enoyl-CoA [peroxisome]. acyl-CoA oxidase (tetracosanoyl-CoA) (EC 1.3.3.6), encoded by YALI0E06567g. PMID 12697341. POX2, POX4, POX5
- 2.52264 prot_O74936 [cytoplasm] + oxygen [peroxisome] + tetracosanoyl-CoA [peroxisome] -> hydrogen peroxide [peroxisome] + trans-tetracos-2-enoyl-CoA [peroxisome]. acyl-CoA oxidase (tetracosanoyl-CoA) (EC 1.3.3.6), encoded by YALI0D24750g. PMID 12697341. POX2, POX4, POX5
- 2.53363 prot_F2Z630 [cytoplasm] + oxygen [peroxisome] + tetracosanoyl-CoA [peroxisome] -> hydrogen peroxide [peroxisome] + trans-tetracos-2-enoyl-CoA [peroxisome]. acyl-CoA oxidase (tetracosanoyl-CoA) (EC 1.3.3.6), encoded by YALI0C23859g. PMID 12697341. POX2, POX4, POX5
- 2.56409 prot_F2Z627 [cytoplasm] + oxygen [peroxisome] + tetracosanoyl-CoA [peroxisome] -> hydrogen peroxide [peroxisome] + trans-tetracos-2-enoyl-CoA [peroxisome]. acyl-CoA oxidase (tetracosanoyl-CoA) (EC 1.3.3.6), encoded by YALI0E27654g. PMID 12697341. POX2, POX4, POX5
- 2.54466 prot_O74935 [cytoplasm] + oxygen [peroxisome] + tetracosanoyl-CoA [peroxisome] -> hydrogen peroxide [peroxisome] + trans-tetracos-2-enoyl-CoA [peroxisome]. acyl-CoA oxidase (tetracosanoyl-CoA) (EC 1.3.3.6), encoded by YALI0F10857g. PMID 12697341. POX2, POX4, POX5
- 0.808164 prot_Q05493 [cytoplasm] + 3-oxopalmitoyl-CoA [peroxisome] + CoA [peroxisome] -> acetyl-CoA [peroxisome] + myristoyl-CoA [peroxisome]. acetyl-CoA C-acyltransferase (myristoyl-CoA) (EC 2.3.1.16), encoded by YALI0E18568g. Reaction included due to orthology and bidirectional BLAST with S. cerevisiae gene, added by getModelFromHomology
- 2.52264 prot_O74936 [cytoplasm] + myristoyl-CoA [peroxisome] + oxygen [peroxisome] -> hydrogen peroxide [peroxisome] + trans-tetradec-2-enoyl-CoA [peroxisome]. acyl-CoA oxidase (tetradecanoyl-CoA) (EC 1.3.3.6), encoded by YALI0D24750g.
- 3.42229 prot_Q6C1N6 [cytoplasm] + H2O [peroxisome] + myristoyl-CoA [peroxisome] -> CoA [peroxisome] + H+ [peroxisome] + myristate [peroxisome]. peroxisomal acyl-CoA thioesterase (EC 3.1.2.2), encoded by YALI0F14729g. PMID 10092594. Reaction included due to orthology with S. cerevisiae gene, added by getModelFromHomology
- 0.808164 prot_Q05493 [cytoplasm] + 3-oxotetradecanoyl-CoA [peroxisome] + CoA [peroxisome] -> acetyl-CoA [peroxisome] + lauroyl-CoA [peroxisome]. acetyl-CoA C-acyltransferase (lauroyl-CoA) (EC 2.3.1.16), encoded by YALI0E18568g. Reaction included due to orthology and bidirectional BLAST with S. cerevisiae gene, added by getModelFromHomology
- 2.52264 prot_O74936 [cytoplasm] + lauroyl-CoA [peroxisome] + oxygen [peroxisome] -> hydrogen peroxide [peroxisome] + trans-dodec-2-enoyl-CoA [peroxisome]. acyl-CoA oxidase (dodecanoyl-CoA) (EC 1.3.3.6), encoded by YALI0D24750g.
- 3.14898 prot_Q6C1N6 [cytoplasm] + H2O [peroxisome] + lauroyl-CoA [peroxisome] -> CoA [peroxisome] + H+ [peroxisome] + laurate [peroxisome]. peroxisomal acyl-CoA thioesterase (EC 3.1.2.2), encoded by YALI0F14729g. PMID 10092594. Reaction included due to orthology with S. cerevisiae gene, added by getModelFromHomology
- 0.808164 prot_Q05493 [cytoplasm] + 3-oxodecanoyl-CoA [peroxisome] + CoA [peroxisome] -> acetyl-CoA [peroxisome] + octanoyl-CoA [peroxisome]. acetyl-CoA C-acyltransferase (octanoyl-CoA) (EC 2.3.1.16), encoded by YALI0E18568g. Reaction included due to orthology and bidirectional BLAST with S. cerevisiae gene, added by getModelFromHomology
- 2.61601 prot_Q6C1N6 [cytoplasm] + H2O [peroxisome] + octanoyl-CoA [peroxisome] -> CoA [peroxisome] + H+ [peroxisome] + octanoate [peroxisome]. peroxisomal acyl-CoA thioesterase (EC 3.1.2.2), encoded by YALI0F14729g. PMID 10092594. Reaction included due to orthology with S. cerevisiae gene, added by getModelFromHomology
- 6.2448 prot_O74936 [cytoplasm] + octanoyl-CoA [peroxisome] + oxygen [peroxisome] -> hydrogen peroxide [peroxisome] + trans-oct-2-enoyl-CoA [peroxisome]. acyl-CoA oxidase (octanoyl-CoA) (EC 1.3.3.6), encoded by YALI0D24750g. PMID 12697341. POX3, POX4, POX5
- octanoyl-CoA + oxygen -> hydrogen peroxide + trans-oct-2-enoyl-CoA in the peroxisome. acyl-CoA oxidase (octanoyl-CoA) (EC 1.3.3.6), encoded by YALI0D27654g. PMID 12697341. POX3, POX4, POX5
- 6.27201 prot_F2Z630 [cytoplasm] + octanoyl-CoA [peroxisome] + oxygen [peroxisome] -> hydrogen peroxide [peroxisome] + trans-oct-2-enoyl-CoA [peroxisome]. acyl-CoA oxidase (octanoyl-CoA) (EC 1.3.3.6), encoded by YALI0C23859g. PMID 12697341. POX3, POX4, POX5
- 0.808164 prot_Q05493 [cytoplasm] + 3-oxolauroyl-CoA [peroxisome] + CoA [peroxisome] -> acetyl-CoA [peroxisome] + decanoyl-CoA [peroxisome]. acetyl-CoA C-acyltransferase (decanoyl-CoA) (EC 2.3.1.16), encoded by YALI0E18568g. Reaction included due to orthology and bidirectional BLAST with S. cerevisiae gene, added by getModelFromHomology
- 14.163 prot_O74936 [cytoplasm] + decanoyl-CoA [peroxisome] + oxygen [peroxisome] -> hydrogen peroxide [peroxisome] + trans-dec-2-enoyl-CoA [peroxisome]. acyl-CoA oxidase (decanoyl-CoA) (EC 1.3.3.6), encoded by YALI0D24750g.
- 2.88431 prot_Q6C1N6 [cytoplasm] + decanoyl-CoA [peroxisome] + H2O [peroxisome] -> CoA [peroxisome] + decanoate [peroxisome] + H+ [peroxisome]. peroxisomal acyl-CoA thioesterase (EC 3.1.2.2), encoded by YALI0F14729g. PMID 10092594. Reaction included due to orthology with S. cerevisiae gene, added by getModelFromHomology
- 0.00213856 prot_Q6C2Q5 [cytoplasm] + acetate [nucleus] + ATP [nucleus] + CoA [nucleus] -> acetyl-CoA [nucleus] + AMP [nucleus] + diphosphate [nucleus]. acetyl-CoA synthetase nuclear (EC 6.2.1.1), encoded by YALI0F05962g. PMID 16857587. Reaction included due to bidirectional BLAST with S. cerevisiae gene, added by getModelFromHomology
- 2.52264 prot_O74936 [cytoplasm] + hexacosanoyl-CoA [peroxisome] + oxygen [peroxisome] -> hydrogen peroxide [peroxisome] + trans-hexacos-2-enoyl-CoA [peroxisome]. acyl-CoA oxidase (hexacosanoyl-CoA) (EC 1.3.3.6), encoded by YALI0D24750g.
- 0.0590196 prot_Q6C690 + AMP + H+ + H2O -> ammonium + IMP in the cytoplasm. adenosine monophosphate deaminase (EC 3.5.4.6), encoded by YALI0E11495g. Reaction included due to orthology and bidirectional BLAST with S. cerevisiae gene, added by getModelFromHomology
- 0.00872307 prot_Q6CG57 + AMP + ATP -> 2 ADP in the cytoplasm. adenylate kinase (EC 2.7.4.3), encoded by YALI0B00704g. Reaction included due to bidirectional BLAST with S. cerevisiae gene, added by getModelFromHomology
- 0.0605176 prot_Q6C0A1 [cytoplasm] + AMP [mitochondrion] + ATP [mitochondrion] -> 2 ADP [mitochondrion]. adenylate kinase (EC 2.7.4.10), encoded by YALI0F26521g. Reaction included due to orthology and bidirectional BLAST with S. cerevisiae gene, added by getModelFromHomology
- 0.0605176 prot_Q6C0A1 [cytoplasm] + AMP [mitochondrion] + GTP [mitochondrion] -> ADP [mitochondrion] + GDP [mitochondrion]. adenylate kinase (GTP) (EC 2.7.4.10), encoded by YALI0F26521g. Reaction included due to orthology and bidirectional BLAST with S. cerevisiae gene, added by getModelFromHomology
- 0.0605176 prot_Q6C0A1 [cytoplasm] + ADP [mitochondrion] + GDP [mitochondrion] -> AMP [mitochondrion] + GTP [mitochondrion]. adenylate kinase (GTP) (reversible) (EC 2.7.4.10), encoded by YALI0F26521g. Reaction included due to orthology and bidirectional BLAST with S. cerevisiae gene, added by getModelFromHomology
- 0.00293571 prot_Q6CGX5 [cytoplasm] + acetaldehyde [mitochondrion] + H+ [mitochondrion] + NADH [mitochondrion] -> ethanol [mitochondrion] + NAD [mitochondrion]. mitochondrial alcohol dehydrogenase (EC 1.1.1.1), encoded by YALI0A15147g. PMID 12499363. Reaction included due to orthology with S. cerevisiae gene, added by getModelFromHomology
- 0.00294087 prot_Q6CGT5 [cytoplasm] + acetaldehyde [mitochondrion] + H+ [mitochondrion] + NADH [mitochondrion] -> ethanol [mitochondrion] + NAD [mitochondrion]. mitochondrial alcohol dehydrogenase (EC 1.1.1.1), encoded by YALI0A16379g. PMID 12499363. Reaction included due to orthology with S. cerevisiae gene, added by getModelFromHomology
- 0.00294667 prot_Q6C7T0 [cytoplasm] + acetaldehyde [mitochondrion] + H+ [mitochondrion] + NADH [mitochondrion] -> ethanol [mitochondrion] + NAD [mitochondrion]. mitochondrial alcohol dehydrogenase (EC 1.1.1.1), encoded by YALI0D25630g. PMID 12499363. Reaction included due to orthology with S. cerevisiae gene, added by getModelFromHomology
- 0.00298048 prot_Q6C6P0 [cytoplasm] + acetaldehyde [mitochondrion] + H+ [mitochondrion] + NADH [mitochondrion] -> ethanol [mitochondrion] + NAD [mitochondrion]. mitochondrial alcohol dehydrogenase (EC 1.1.1.1), encoded by YALI0E07766g. PMID 12499363. Reaction included due to orthology with S. cerevisiae gene, added by getModelFromHomology
- 0.00296151 prot_F2Z678 [cytoplasm] + acetaldehyde [mitochondrion] + H+ [mitochondrion] + NADH [mitochondrion] -> ethanol [mitochondrion] + NAD [mitochondrion]. mitochondrial alcohol dehydrogenase (EC 1.1.1.1), encoded by YALI0E17787g. PMID 12499363. Reaction included due to orthology with S. cerevisiae gene, added by getModelFromHomology
- 0.00624241 prot_Q6CGX5 [cytoplasm] + 2-methylbutanal [mitochondrion] + H+ [mitochondrion] + NADH [mitochondrion] -> 2-methylbutanol [mitochondrion] + NAD [mitochondrion]. aldehyde dehydrogenase (2-methylbutanol, NAD) (EC 1.1.1.1), encoded by YALI0A15147g. PMID 12499363. Reaction included due to orthology with S. cerevisiae gene, added by getModelFromHomology
- 0.00625338 prot_Q6CGT5 [cytoplasm] + 2-methylbutanal [mitochondrion] + H+ [mitochondrion] + NADH [mitochondrion] -> 2-methylbutanol [mitochondrion] + NAD [mitochondrion]. aldehyde dehydrogenase (2-methylbutanol, NAD) (EC 1.1.1.1), encoded by YALI0A16379g. PMID 12499363. Reaction included due to orthology with S. cerevisiae gene, added by getModelFromHomology
- 0.00626569 prot_Q6C7T0 [cytoplasm] + 2-methylbutanal [mitochondrion] + H+ [mitochondrion] + NADH [mitochondrion] -> 2-methylbutanol [mitochondrion] + NAD [mitochondrion]. aldehyde dehydrogenase (2-methylbutanol, NAD) (EC 1.1.1.1), encoded by YALI0D25630g. PMID 12499363. Reaction included due to orthology with S. cerevisiae gene, added by getModelFromHomology
- 0.00633759 prot_Q6C6P0 [cytoplasm] + 2-methylbutanal [mitochondrion] + H+ [mitochondrion] + NADH [mitochondrion] -> 2-methylbutanol [mitochondrion] + NAD [mitochondrion]. aldehyde dehydrogenase (2-methylbutanol, NAD) (EC 1.1.1.1), encoded by YALI0E07766g. PMID 12499363. Reaction included due to orthology with S. cerevisiae gene, added by getModelFromHomology
- 0.00629725 prot_F2Z678 [cytoplasm] + 2-methylbutanal [mitochondrion] + H+ [mitochondrion] + NADH [mitochondrion] -> 2-methylbutanol [mitochondrion] + NAD [mitochondrion]. aldehyde dehydrogenase (2-methylbutanol, NAD) (EC 1.1.1.1), encoded by YALI0E17787g. PMID 12499363. Reaction included due to orthology with S. cerevisiae gene, added by getModelFromHomology
- 0.00624241 prot_Q6CGX5 + H+ + NADH + phenylacetaldehyde -> 2-phenylethanol + NAD in the cytoplasm. aldehyde dehydrogenase (2-phenylethanol, NAD) (EC 1.1.1.-, 1.1.1.1, 1.1.1.284), encoded by YALI0A15147g. PMID 12702265. Reaction included due to orthology with S. cerevisiae gene, added by getModelFromHomology
- 0.00625338 prot_Q6CGT5 + H+ + NADH + phenylacetaldehyde -> 2-phenylethanol + NAD in the cytoplasm. aldehyde dehydrogenase (2-phenylethanol, NAD) (EC 1.1.1.-, 1.1.1.1, 1.1.1.284), encoded by YALI0A16379g. PMID 12702265. Reaction included due to orthology with S. cerevisiae gene, added by getModelFromHomology
- 0.00626569 prot_Q6C7T0 + H+ + NADH + phenylacetaldehyde -> 2-phenylethanol + NAD in the cytoplasm. aldehyde dehydrogenase (2-phenylethanol, NAD) (EC 1.1.1.-, 1.1.1.1, 1.1.1.284), encoded by YALI0D25630g. PMID 12702265. Reaction included due to orthology with S. cerevisiae gene, added by getModelFromHomology
- 0.00633759 prot_Q6C6P0 + H+ + NADH + phenylacetaldehyde -> 2-phenylethanol + NAD in the cytoplasm. aldehyde dehydrogenase (2-phenylethanol, NAD) (EC 1.1.1.-, 1.1.1.1, 1.1.1.284), encoded by YALI0E07766g. PMID 12702265. Reaction included due to orthology with S. cerevisiae gene, added by getModelFromHomology
- 0.00629725 prot_F2Z678 + H+ + NADH + phenylacetaldehyde -> 2-phenylethanol + NAD in the cytoplasm. aldehyde dehydrogenase (2-phenylethanol, NAD) (EC 1.1.1.-, 1.1.1.1, 1.1.1.284), encoded by YALI0E17787g. PMID 12702265. Reaction included due to orthology with S. cerevisiae gene, added by getModelFromHomology
- 0.32533 prot_Q6C297 + H+ + NADH + phenylacetaldehyde -> 2-phenylethanol + NAD in the cytoplasm. aldehyde dehydrogenase (2-phenylethanol, NAD) (EC 1.1.1.-, 1.1.1.1, 1.1.1.284), encoded by YALI0F09603g. PMID 12702265. Reaction included due to orthology with S. cerevisiae gene, added by getModelFromHomology
- 0.00624241 prot_Q6CGX5 [cytoplasm] + H+ [mitochondrion] + NADH [mitochondrion] + phenylacetaldehyde [mitochondrion] -> 2-phenylethanol [mitochondrion] + NAD [mitochondrion]. aldehyde dehydrogenase (2-phenylethanol, NAD) (EC 1.1.1.1), encoded by YALI0A15147g. PMID 12499363. Reaction included due to orthology with S. cerevisiae gene, added by getModelFromHomology
- 0.00625338 prot_Q6CGT5 [cytoplasm] + H+ [mitochondrion] + NADH [mitochondrion] + phenylacetaldehyde [mitochondrion] -> 2-phenylethanol [mitochondrion] + NAD [mitochondrion]. aldehyde dehydrogenase (2-phenylethanol, NAD) (EC 1.1.1.1), encoded by YALI0A16379g. PMID 12499363. Reaction included due to orthology with S. cerevisiae gene, added by getModelFromHomology
- 0.00626569 prot_Q6C7T0 [cytoplasm] + H+ [mitochondrion] + NADH [mitochondrion] + phenylacetaldehyde [mitochondrion] -> 2-phenylethanol [mitochondrion] + NAD [mitochondrion]. aldehyde dehydrogenase (2-phenylethanol, NAD) (EC 1.1.1.1), encoded by YALI0D25630g. PMID 12499363. Reaction included due to orthology with S. cerevisiae gene, added by getModelFromHomology
- 0.00633759 prot_Q6C6P0 [cytoplasm] + H+ [mitochondrion] + NADH [mitochondrion] + phenylacetaldehyde [mitochondrion] -> 2-phenylethanol [mitochondrion] + NAD [mitochondrion]. aldehyde dehydrogenase (2-phenylethanol, NAD) (EC 1.1.1.1), encoded by YALI0E07766g. PMID 12499363. Reaction included due to orthology with S. cerevisiae gene, added by getModelFromHomology
- 0.00629725 prot_F2Z678 [cytoplasm] + H+ [mitochondrion] + NADH [mitochondrion] + phenylacetaldehyde [mitochondrion] -> 2-phenylethanol [mitochondrion] + NAD [mitochondrion]. aldehyde dehydrogenase (2-phenylethanol, NAD) (EC 1.1.1.1), encoded by YALI0E17787g. PMID 12499363. Reaction included due to orthology with S. cerevisiae gene, added by getModelFromHomology
- 0.0616875 prot_Q6CD79 + 3-aminopropanal + H2O + NAD -> beta-alanine + 2 H+ + NADH in the cytoplasm. aldehyde dehydrogenase (3-aminopropanal, NAD) (EC 1.2.1.3), encoded by YALI0C03025g. PMID 12586697. Reaction included due to bidirectional BLAST with S. cerevisiae gene, added by getModelFromHomology
- 0.0615799 prot_Q6C9V7 + 3-aminopropanal + H2O + NAD -> beta-alanine + 2 H+ + NADH in the cytoplasm. aldehyde dehydrogenase (3-aminopropanal, NAD) (EC 1.2.1.3), encoded by YALI0D07942g. PMID 12586697. Reaction included due to bidirectional BLAST with S. cerevisiae gene, added by getModelFromHomology
- 0.0654201 prot_Q6C7J6 + 3-aminopropanal + H2O + NAD -> beta-alanine + 2 H+ + NADH in the cytoplasm. aldehyde dehydrogenase (3-aminopropanal, NAD) (EC 1.2.1.3), encoded by YALI0E00264g. PMID 12586697. Reaction included due to bidirectional BLAST with S. cerevisiae gene, added by getModelFromHomology
- 0.0649028 prot_Q6C2W9 + 3-aminopropanal + H2O + NAD -> beta-alanine + 2 H+ + NADH in the cytoplasm. aldehyde dehydrogenase (3-aminopropanal, NAD) (EC 1.2.1.3), encoded by YALI0F04444g. PMID 12586697. Reaction included due to bidirectional BLAST with S. cerevisiae gene, added by getModelFromHomology
- 0.0616875 prot_Q6CD79 [cytoplasm] + acetaldehyde [mitochondrion] + H2O [mitochondrion] + NAD [mitochondrion] -> acetate [mitochondrion] + 2 H+ [mitochondrion] + NADH [mitochondrion]. aldehyde dehydrogenase (acetylaldehyde, NAD) (EC 1.2.1.5), encoded by YALI0C03025g. PMID 15256563. Reaction included due to orthology with S. cerevisiae gene, added by getModelFromHomology
- 0.0615799 prot_Q6C9V7 [cytoplasm] + acetaldehyde [mitochondrion] + H2O [mitochondrion] + NAD [mitochondrion] -> acetate [mitochondrion] + 2 H+ [mitochondrion] + NADH [mitochondrion]. aldehyde dehydrogenase (acetylaldehyde, NAD) (EC 1.2.1.5), encoded by YALI0D07942g. PMID 15256563. Reaction included due to orthology with S. cerevisiae gene, added by getModelFromHomology
- 0.0654201 prot_Q6C7J6 [cytoplasm] + acetaldehyde [mitochondrion] + H2O [mitochondrion] + NAD [mitochondrion] -> acetate [mitochondrion] + 2 H+ [mitochondrion] + NADH [mitochondrion]. aldehyde dehydrogenase (acetylaldehyde, NAD) (EC 1.2.1.5), encoded by YALI0E00264g. PMID 15256563. Reaction included due to orthology with S. cerevisiae gene, added by getModelFromHomology
- 0.0649028 prot_Q6C2W9 [cytoplasm] + acetaldehyde [mitochondrion] + H2O [mitochondrion] + NAD [mitochondrion] -> acetate [mitochondrion] + 2 H+ [mitochondrion] + NADH [mitochondrion]. aldehyde dehydrogenase (acetylaldehyde, NAD) (EC 1.2.1.5), encoded by YALI0F04444g. PMID 15256563. Reaction included due to orthology with S. cerevisiae gene, added by getModelFromHomology
- 0.0616875 prot_Q6CD79 [cytoplasm] + H2O [mitochondrion] + indol-3-ylacetaldehyde [mitochondrion] + NAD [mitochondrion] -> 2 H+ [mitochondrion] + indole-3-acetate [mitochondrion] + NADH [mitochondrion]. aldehyde dehydrogenase (indole-3-acetaldehyde, NAD) (EC 1.2.1.5), encoded by YALI0C03025g. Reaction included due to orthology with S. cerevisiae gene, added by getModelFromHomology
- 0.0615799 prot_Q6C9V7 [cytoplasm] + H2O [mitochondrion] + indol-3-ylacetaldehyde [mitochondrion] + NAD [mitochondrion] -> 2 H+ [mitochondrion] + indole-3-acetate [mitochondrion] + NADH [mitochondrion]. aldehyde dehydrogenase (indole-3-acetaldehyde, NAD) (EC 1.2.1.5), encoded by YALI0D07942g. Reaction included due to orthology with S. cerevisiae gene, added by getModelFromHomology
- 0.0654201 prot_Q6C7J6 [cytoplasm] + H2O [mitochondrion] + indol-3-ylacetaldehyde [mitochondrion] + NAD [mitochondrion] -> 2 H+ [mitochondrion] + indole-3-acetate [mitochondrion] + NADH [mitochondrion]. aldehyde dehydrogenase (indole-3-acetaldehyde, NAD) (EC 1.2.1.5), encoded by YALI0E00264g. Reaction included due to orthology with S. cerevisiae gene, added by getModelFromHomology
- 0.0649028 prot_Q6C2W9 [cytoplasm] + H2O [mitochondrion] + indol-3-ylacetaldehyde [mitochondrion] + NAD [mitochondrion] -> 2 H+ [mitochondrion] + indole-3-acetate [mitochondrion] + NADH [mitochondrion]. aldehyde dehydrogenase (indole-3-acetaldehyde, NAD) (EC 1.2.1.5), encoded by YALI0F04444g. Reaction included due to orthology with S. cerevisiae gene, added by getModelFromHomology
- 0.00624241 prot_Q6CGX5 [cytoplasm] + 3-methylbutanal [mitochondrion] + H+ [mitochondrion] + NADH [mitochondrion] -> isoamylol [mitochondrion] + NAD [mitochondrion]. aldehyde dehydrogenase (isoamyl alcohol, NAD) (EC 1.1.1.1), encoded by YALI0A15147g. PMID 12499363. Reaction included due to orthology with S. cerevisiae gene, added by getModelFromHomology
- 0.00625338 prot_Q6CGT5 [cytoplasm] + 3-methylbutanal [mitochondrion] + H+ [mitochondrion] + NADH [mitochondrion] -> isoamylol [mitochondrion] + NAD [mitochondrion]. aldehyde dehydrogenase (isoamyl alcohol, NAD) (EC 1.1.1.1), encoded by YALI0A16379g. PMID 12499363. Reaction included due to orthology with S. cerevisiae gene, added by getModelFromHomology
- 0.00626569 prot_Q6C7T0 [cytoplasm] + 3-methylbutanal [mitochondrion] + H+ [mitochondrion] + NADH [mitochondrion] -> isoamylol [mitochondrion] + NAD [mitochondrion]. aldehyde dehydrogenase (isoamyl alcohol, NAD) (EC 1.1.1.1), encoded by YALI0D25630g. PMID 12499363. Reaction included due to orthology with S. cerevisiae gene, added by getModelFromHomology
- 0.00633759 prot_Q6C6P0 [cytoplasm] + 3-methylbutanal [mitochondrion] + H+ [mitochondrion] + NADH [mitochondrion] -> isoamylol [mitochondrion] + NAD [mitochondrion]. aldehyde dehydrogenase (isoamyl alcohol, NAD) (EC 1.1.1.1), encoded by YALI0E07766g. PMID 12499363. Reaction included due to orthology with S. cerevisiae gene, added by getModelFromHomology
- 0.00629725 prot_F2Z678 [cytoplasm] + 3-methylbutanal [mitochondrion] + H+ [mitochondrion] + NADH [mitochondrion] -> isoamylol [mitochondrion] + NAD [mitochondrion]. aldehyde dehydrogenase (isoamyl alcohol, NAD) (EC 1.1.1.1), encoded by YALI0E17787g. PMID 12499363. Reaction included due to orthology with S. cerevisiae gene, added by getModelFromHomology
- 0.00624241 prot_Q6CGX5 [cytoplasm] + H+ [mitochondrion] + isobutyraldehyde [mitochondrion] + NADH [mitochondrion] -> isobutanol [mitochondrion] + NAD [mitochondrion]. aldehyde dehydrogenase (isobutyl alcohol, NAD) (EC 1.1.1.1), encoded by YALI0A15147g. PMID 12499363. Reaction included due to orthology with S. cerevisiae gene, added by getModelFromHomology
- 0.00625338 prot_Q6CGT5 [cytoplasm] + H+ [mitochondrion] + isobutyraldehyde [mitochondrion] + NADH [mitochondrion] -> isobutanol [mitochondrion] + NAD [mitochondrion]. aldehyde dehydrogenase (isobutyl alcohol, NAD) (EC 1.1.1.1), encoded by YALI0A16379g. PMID 12499363. Reaction included due to orthology with S. cerevisiae gene, added by getModelFromHomology
- 0.00626569 prot_Q6C7T0 [cytoplasm] + H+ [mitochondrion] + isobutyraldehyde [mitochondrion] + NADH [mitochondrion] -> isobutanol [mitochondrion] + NAD [mitochondrion]. aldehyde dehydrogenase (isobutyl alcohol, NAD) (EC 1.1.1.1), encoded by YALI0D25630g. PMID 12499363. Reaction included due to orthology with S. cerevisiae gene, added by getModelFromHomology
- 0.00633759 prot_Q6C6P0 [cytoplasm] + H+ [mitochondrion] + isobutyraldehyde [mitochondrion] + NADH [mitochondrion] -> isobutanol [mitochondrion] + NAD [mitochondrion]. aldehyde dehydrogenase (isobutyl alcohol, NAD) (EC 1.1.1.1), encoded by YALI0E07766g. PMID 12499363. Reaction included due to orthology with S. cerevisiae gene, added by getModelFromHomology
- 0.00629725 prot_F2Z678 [cytoplasm] + H+ [mitochondrion] + isobutyraldehyde [mitochondrion] + NADH [mitochondrion] -> isobutanol [mitochondrion] + NAD [mitochondrion]. aldehyde dehydrogenase (isobutyl alcohol, NAD) (EC 1.1.1.1), encoded by YALI0E17787g. PMID 12499363. Reaction included due to orthology with S. cerevisiae gene, added by getModelFromHomology
- 0.2961 prot_Q6CD79 + H2O + NAD + phenylacetaldehyde -> 2 H+ + NADH + phenylacetic acid in the cytoplasm. aldehyde dehydrogenase (phenylacetaldehyde, NAD) (EC 1.2.1.3), encoded by YALI0C03025g. PMID 8801420. Reaction included due to bidirectional BLAST with S. cerevisiae gene, added by getModelFromHomology
- 0.295583 prot_Q6C9V7 + H2O + NAD + phenylacetaldehyde -> 2 H+ + NADH + phenylacetic acid in the cytoplasm. aldehyde dehydrogenase (phenylacetaldehyde, NAD) (EC 1.2.1.3), encoded by YALI0D07942g. PMID 8801420. Reaction included due to bidirectional BLAST with S. cerevisiae gene, added by getModelFromHomology
- 0.314017 prot_Q6C7J6 + H2O + NAD + phenylacetaldehyde -> 2 H+ + NADH + phenylacetic acid in the cytoplasm. aldehyde dehydrogenase (phenylacetaldehyde, NAD) (EC 1.2.1.3), encoded by YALI0E00264g. PMID 8801420. Reaction included due to bidirectional BLAST with S. cerevisiae gene, added by getModelFromHomology
- 0.311533 prot_Q6C2W9 + H2O + NAD + phenylacetaldehyde -> 2 H+ + NADH + phenylacetic acid in the cytoplasm. aldehyde dehydrogenase (phenylacetaldehyde, NAD) (EC 1.2.1.3), encoded by YALI0F04444g. PMID 8801420. Reaction included due to bidirectional BLAST with S. cerevisiae gene, added by getModelFromHomology
- 0.00624241 prot_Q6CGX5 [cytoplasm] + H+ [mitochondrion] + indol-3-ylacetaldehyde [mitochondrion] + NADH [mitochondrion] -> NAD [mitochondrion] + tryptophol [mitochondrion]. aldehyde dehydrogenase (tryptophol, NAD) (EC 1.1.1.1), encoded by YALI0A15147g. PMID 12499363. Reaction included due to orthology with S. cerevisiae gene, added by getModelFromHomology
- 0.00625338 prot_Q6CGT5 [cytoplasm] + H+ [mitochondrion] + indol-3-ylacetaldehyde [mitochondrion] + NADH [mitochondrion] -> NAD [mitochondrion] + tryptophol [mitochondrion]. aldehyde dehydrogenase (tryptophol, NAD) (EC 1.1.1.1), encoded by YALI0A16379g. PMID 12499363. Reaction included due to orthology with S. cerevisiae gene, added by getModelFromHomology
- 0.00626569 prot_Q6C7T0 [cytoplasm] + H+ [mitochondrion] + indol-3-ylacetaldehyde [mitochondrion] + NADH [mitochondrion] -> NAD [mitochondrion] + tryptophol [mitochondrion]. aldehyde dehydrogenase (tryptophol, NAD) (EC 1.1.1.1), encoded by YALI0D25630g. PMID 12499363. Reaction included due to orthology with S. cerevisiae gene, added by getModelFromHomology
- 0.00633759 prot_Q6C6P0 [cytoplasm] + H+ [mitochondrion] + indol-3-ylacetaldehyde [mitochondrion] + NADH [mitochondrion] -> NAD [mitochondrion] + tryptophol [mitochondrion]. aldehyde dehydrogenase (tryptophol, NAD) (EC 1.1.1.1), encoded by YALI0E07766g. PMID 12499363. Reaction included due to orthology with S. cerevisiae gene, added by getModelFromHomology
- 0.00629725 prot_F2Z678 [cytoplasm] + H+ [mitochondrion] + indol-3-ylacetaldehyde [mitochondrion] + NADH [mitochondrion] -> NAD [mitochondrion] + tryptophol [mitochondrion]. aldehyde dehydrogenase (tryptophol, NAD) (EC 1.1.1.1), encoded by YALI0E17787g. PMID 12499363. Reaction included due to orthology with S. cerevisiae gene, added by getModelFromHomology
- 0.0616875 prot_Q6CD79 [cytoplasm] + 4-aminobutanal [mitochondrion] + H2O [mitochondrion] + NAD [mitochondrion] -> gamma-aminobutyrate [mitochondrion] + 2 H+ [mitochondrion] + NADH [mitochondrion]. Aminobutyraldehyde dehydrogenase (EC 1.2.1.5), encoded by YALI0C03025g.
- 0.0615799 prot_Q6C9V7 [cytoplasm] + 4-aminobutanal [mitochondrion] + H2O [mitochondrion] + NAD [mitochondrion] -> gamma-aminobutyrate [mitochondrion] + 2 H+ [mitochondrion] + NADH [mitochondrion]. Aminobutyraldehyde dehydrogenase (EC 1.2.1.5), encoded by YALI0D07942g.
- 0.0654201 prot_Q6C7J6 [cytoplasm] + 4-aminobutanal [mitochondrion] + H2O [mitochondrion] + NAD [mitochondrion] -> gamma-aminobutyrate [mitochondrion] + 2 H+ [mitochondrion] + NADH [mitochondrion]. Aminobutyraldehyde dehydrogenase (EC 1.2.1.5), encoded by YALI0E00264g.
- 0.0649028 prot_Q6C2W9 [cytoplasm] + 4-aminobutanal [mitochondrion] + H2O [mitochondrion] + NAD [mitochondrion] -> gamma-aminobutyrate [mitochondrion] + 2 H+ [mitochondrion] + NADH [mitochondrion]. Aminobutyraldehyde dehydrogenase (EC 1.2.1.5), encoded by YALI0F04444g.
- 40.423 prot_Q6C8C2 + episterol + H+ + NADPH + oxygen -> ergosta-5,7,24(28)-trien-3beta-ol + 2 H2O + NADP(+) in the cytoplasm. C-5 sterol desaturase (EC 1.14.19.20), encoded by YALI0D20878g. Reaction included due to orthology and bidirectional BLAST with S. cerevisiae gene, added by getModelFromHomology
- 1.97438e-05 prot_Q6C3J7 + 2 hydrogen peroxide -> 2 H2O + oxygen in the cytoplasm. catalase (EC 1.11.1.6), encoded by YALI0E34265g. PMID 3536508.
- 1.95729e-05 prot_Q6C3H7 + 2 hydrogen peroxide -> 2 H2O + oxygen in the cytoplasm. catalase (EC 1.11.1.6), encoded by YALI0E34749g. PMID 3536508.
- 1.82422e-05 prot_Q6BZT7 + 2 hydrogen peroxide -> 2 H2O + oxygen in the cytoplasm. catalase (EC 1.11.1.6), encoded by YALI0F30987g. PMID 3536508.
- 1.97438e-05 prot_Q6C3J7 [cytoplasm] + 2 hydrogen peroxide [peroxisome] -> 2 H2O [peroxisome] + oxygen [peroxisome]. catalase (EC 1.11.1.6), encoded by YALI0E34265g. PMID 9931255.
- 1.95729e-05 prot_Q6C3H7 [cytoplasm] + 2 hydrogen peroxide [peroxisome] -> 2 H2O [peroxisome] + oxygen [peroxisome]. catalase (EC 1.11.1.6), encoded by YALI0E34749g. PMID 9931255.
- 1.82422e-05 prot_Q6BZT7 [cytoplasm] + 2 hydrogen peroxide [peroxisome] -> 2 H2O [peroxisome] + oxygen [peroxisome]. catalase (EC 1.11.1.6), encoded by YALI0F30987g. PMID 9931255.
- 0.0550659 prot_Q6C7U9 + hydrogen sulfide + O-acetyl-L-serine -> acetate + H+ + L-cysteine in the cytoplasm. cysteine synthase (EC 2.5.1.47, 2.5.1.49), encoded by YALI0D25168g. PMID 21623372, 7765825. Reaction included due to orthology and bidirectional BLAST with S. cerevisiae gene, added by getModelFromHomology
- 0.141781 prot_Q6C8S4 + L-cysteine + O-acetyl-L-homoserine -> acetate + H+ + L-cystathionine in the cytoplasm. cystathionine gamma-synthase (EC 2.5.1.48), encoded by YALI0D17402g. PMID 10821189. Reaction included due to orthology and bidirectional BLAST with S. cerevisiae gene, added by getModelFromHomology
- 0.0953293 prot_Q6CAR4 + H2O + L-cystathionine -> ammonium + L-homocysteine + pyruvate in the cytoplasm. cystathionine b-lyase (EC 4.4.1.8), encoded by YALI0D00605g. PMID 10922376. Reaction included due to orthology and bidirectional BLAST with S. cerevisiae gene, added by getModelFromHomology
- 52.9574 prot_Q6C638 + 5-methyltetrahydropteroyltri-L-glutamic acid + L-homocysteine -> L-methionine + tetrahydropteroyltri-L-glutamic acid in the cytoplasm. 5-methyltetrahydropteroyltriglutamate-homocysteine S-methyltransferase (EC 2.1.1.14), encoded by YALI0E12683g. PMID 3542720. Reaction included due to orthology and bidirectional BLAST with S. cerevisiae gene, added by getModelFromHomology
- 1.56226 prot_Q6CEM5 + ATP + H2O + L-methionine -> diphosphate + phosphate + S-adenosyl-L-methionine in the cytoplasm. methionine adenosyltransferase (EC 2.5.1.6), encoded by YALI0B14509g. PMID 194884. Reaction included due to orthology and bidirectional BLAST with S. cerevisiae gene, added by getModelFromHomology
- 256.54 prot_Q6C0D6 + L-homocysteine + S-adenosyl-L-methionine -> H+ + L-methionine + S-adenosyl-L-homocysteine in the cytoplasm. homocysteine S-methyltransferase (EC 2.1.1.10), encoded by YALI0F25641g. PMID 11013242. Reaction included due to orthology with S. cerevisiae gene, added by getModelFromHomology
- 107.836 prot_Q6C2D9 + S-adenosyl-L-methionine + zymosterol -> fecosterol + H+ + S-adenosyl-L-homocysteine in the cytoplasm. S-adenosyl-methionine delta-24-sterol-c-methyltransferase (EC 2.1.1.41), encoded by YALI0F08701g. Reaction included due to orthology and bidirectional BLAST with S. cerevisiae gene, added by getModelFromHomology
- 0.436762 prot_Q6CI67 + 2 S-adenosyl-L-methionine + uroporphyrinogen III -> H+ + precorrin-2 + 2 S-adenosyl-L-homocysteine in the cytoplasm. uroporphyrinogen methyltransferase (EC 2.1.1.107), encoded by YALI0A01133g. Reaction included due to orthology and bidirectional BLAST with S. cerevisiae gene, added by getModelFromHomology
- 177.086 prot_Q6C695 + NAD + precorrin-2 -> H+ + NADH + sirohydrochlorin in the cytoplasm. sirohydrochlorin dehydrogenase (EC 1.3.1.76, 4.99.1.4), encoded by YALI0E11385g. PMID 11980703. Reaction included due to orthology with S. cerevisiae gene, added by getModelFromHomology
- 177.086 prot_Q6C695 + iron + sirohydrochlorin -> 3 H+ + siroheme in the cytoplasm. sirohydrochlorin ferrochetalase (EC 1.3.1.76, 4.99.1.4), encoded by YALI0E11385g. PMID 11980703. Reaction included due to orthology with S. cerevisiae gene, added by getModelFromHomology
- 5.29574 prot_Q6C638 + 5-methyltetrahydrofolate + L-homocysteine -> H+ + L-methionine + THF in the cytoplasm. methionine synthase (EC 2.1.1.14), encoded by YALI0E12683g. PMID 16083849. Reaction included due to orthology and bidirectional BLAST with S. cerevisiae gene, added by getModelFromHomology
- 42.037 prot_Q6C297 + formaldehyde + glutathione + NAD -> H+ + NADH + S-formylglutathione in the cytoplasm. formaldehyde dehydrogenase (EC 1.1.1.-, 1.1.1.1, 1.1.1.284), encoded by YALI0F09603g. Reaction included due to orthology and bidirectional BLAST with S. cerevisiae gene, added by getModelFromHomology
- 0.0181723 prot_Q6CGI3 + glycogen + H2O -> D-glucose in the cytoplasm. glucan 1,4-alpha-glucosidase (EC 2.4.1.25, 3.2.1.33), encoded by YALI0A19074g. PMID 11094287. Reaction included due to orthology and bidirectional BLAST with S. cerevisiae gene, added by getModelFromHomology
- 9.84265 prot_F2Z672 + ATP + D-glucose -> ADP + D-glucose 6-phosphate + H+ in the cytoplasm. hexokinase (D-glucose:ATP) (EC 2.7.1.1, 2.7.1.2), encoded by YALI0B22308g. PMID 6394965. Reaction included due to bidirectional BLAST with S. cerevisiae gene, added by getModelFromHomology
- 8.73004 prot_Q6C5S9 + ATP + D-glucose -> ADP + D-glucose 6-phosphate + H+ in the cytoplasm. hexokinase (D-glucose:ATP) (EC 2.7.1.1, 2.7.1.2), encoded by YALI0E15488g. PMID 6394965. Reaction included due to bidirectional BLAST with S. cerevisiae gene, added by getModelFromHomology
- 0.145603 prot_Q6C421 + H+ + L-gamma-glutamyl phosphate + NADPH -> L-glutamic 5-semialdehyde + NADP(+) + phosphate in the cytoplasm. glutamate-5-semialdehyde dehydrogenase (EC 1.2.1.41), encoded by YALI0E30481g. Reaction included due to orthology and bidirectional BLAST with S. cerevisiae gene, added by getModelFromHomology
- 0.560677 prot_Q6C2Y0 + glycogen + phosphate -> D-glucose 1-phosphate in the cytoplasm. glycogen phosphorylase (EC 2.4.1.1), encoded by YALI0F04169g. Reaction included due to orthology and bidirectional BLAST with S. cerevisiae gene, added by getModelFromHomology
- 0.022302 prot_Q6C7A9 + GTP + 3 H2O -> 2,5-diamino-4-hydroxy-6-(5-phosphoribosylamino)pyrimidine + diphosphate + formate + 2 H+ in the cytoplasm. GTP cyclohydrolase II (EC 3.5.4.25), encoded by YALI0E02288g. Reaction included due to orthology and bidirectional BLAST with S. cerevisiae gene, added by getModelFromHomology
- 0.26384 prot_F2Z672 + ATP + D-fructose -> ADP + D-fructose 6-phosphate + H+ in the cytoplasm. hexokinase (D-fructose:ATP) (EC 2.7.1.1), encoded by YALI0B22308g. Reaction included due to bidirectional BLAST with S. cerevisiae gene, added by getModelFromHomology
- 0.26384 prot_F2Z672 + ATP + D-mannose -> ADP + D-mannose 6-phosphate + H+ in the cytoplasm. hexokinase (D-mannose:ATP) (EC 2.7.1.1), encoded by YALI0B22308g. Reaction included due to bidirectional BLAST with S. cerevisiae gene, added by getModelFromHomology
- 0.0505065 prot_Q6C2Y4 [cytoplasm] + isocitrate [peroxisome] + NADP(+) [peroxisome] -> 2-oxoglutarate [peroxisome] + CO2 [peroxisome] + NADPH [peroxisome]. isocitrate dehydrogenase (NADP+), peroxisomal (EC 1.1.1.42), encoded by YALI0F04095g. PMID 9175438. Reaction included due to orthology and bidirectional BLAST with S. cerevisiae gene, added by getModelFromHomology
- 0.250917 prot_Q6CG81 + L-allothreonine -> acetaldehyde + L-glycine in the cytoplasm. L-allo-threonine aldolase (EC 4.1.2.48), encoded by YALI0A21417g. PMID 9151955. Reaction included due to orthology and bidirectional BLAST with S. cerevisiae gene, added by getModelFromHomology
- 0.00216493 prot_Q6CEN0 + 1-pyrroline-3-hydroxy-5-carboxylic acid + 2 H+ + NADPH -> L-proline + NADP(+) in the cytoplasm. L-hydroxyproline reductase (NADP) (EC 1.5.1.2), encoded by YALI0B14399g. Reaction included due to orthology with S. cerevisiae gene, added by getModelFromHomology
- 0.0562427 prot_Q6CAI4 [cytoplasm] + L-threonine [mitochondrion] -> 2-oxobutanoate [mitochondrion] + ammonium [mitochondrion]. L-threonine deaminase (EC 4.3.1.19), encoded by YALI0D02497g. PMID 3289762. Reaction included due to orthology and bidirectional BLAST with S. cerevisiae gene, added by getModelFromHomology
- 0.169605 prot_Q6CDI5 [cytoplasm] + 2-oxobutanoate [mitochondrion] + H+ [mitochondrion] + pyruvate [mitochondrion] -> (S)-2-acetyl-2-hydroxybutanoate [mitochondrion] + CO2 [mitochondrion]. 2-aceto-2-hydroxybutanoate synthase (EC 2.2.1.6), encoded by YALI0C00253g. PMID 8972574. Reaction included due to orthology and bidirectional BLAST with S. cerevisiae gene, added by getModelFromHomology, manual curated grRules
- 1.2517 prot_Q6CAF8 [cytoplasm] + (S)-2-acetyl-2-hydroxybutanoate [mitochondrion] + H+ [mitochondrion] + NADPH [mitochondrion] -> (2R,3R)-2,3-dihydroxy-3-methylpentanoate [mitochondrion] + NADP(+) [mitochondrion]. ketol-acid reductoisomerase (2-aceto-2-hydroxybutanoate) (EC 1.1.1.86), encoded by YALI0D03135g. PMID 3027658. Reaction included due to orthology and bidirectional BLAST with S. cerevisiae gene, added by getModelFromHomology